rm_E_siliculosus (natJimenez/eukaryo_methods): Valine, leucine and isoleucine biosynthesis
Organism: an organism or community that the file does not name
4 reactions and 6 genes.
The model file names no subsystems; reactions are grouped by the subsystem or pathway that their identifiers have in BiGG, VMH, KEGG or MetaCyc, so a group may be only a fragment of its pathway.

reaction | equation | compartment | EC | gene rule | PMID
2,3-dihydroxy-3-methylvalerate hydro-lyase;dihydroxy-acid dehydratase;(R)-2,3-dihydroxy-3-methylpentanoate dehydratase | (R)-2,3-dihydroxy-3-methylpentanoate => (S)-3-methyl-2-oxopentanoate + H2O | system | 4.2.1.9 | CBJ26238.1 or CBJ26240.1 | -
(R)-2,3-dihydroxy-3-methylbutanoate dehydratase;2,3-dihydroxy-isovalerate dehydratase | (2R)-2,3-dihydroxy-3-methylbutanoate => 3-methyl-2-oxobutanoate + H2O | system | 4.2.1.9 | CBJ26238.1 or CBJ26240.1 | -
2-isopropylmalate synthase | 3-methyl-2-oxobutanoate + acetyl-CoA + H2O => (2S)-2-isopropylmalate + CoA + H+ | system | 2.3.3.13 | CBN74373.1 | -
(2S)-2-isopropylmalate hydro-lyase (2-isopropylmaleate-forming);AT2G43090.1 | (2R,3S)-3-isopropylmalate <=> (2S)-2-isopropylmalate | system | 4.2.1.33 | CBJ27406.1 or CBJ27408.1 or CBN77769.1 | -